Vitamin B6 metabolism in Streptococcus pneumoniae GA47794
Subsystem of AGORA2 Streptococcus pneumoniae GA47794, a genome-scale metabolic model of Streptococcus pneumoniae GA47794, version 2.01. It holds 4 reactions and 5 genes.

reaction | equation | compartment | EC | gene rule | PMID
4-Hydroxy-L-threonine synthase | H2O + O-Phospho-4-hydroxy-L-threonine → 4-Hydroxy-L-threonine + phosphate | cytosol | 4.2.3.1 | CN84_RS12620 | -
Erythrose 4-phosphate dehydrogenase | D-Erythrose 4-phosphate + H2O + NAD+ ⇌ 4-Phospho-D-erythronate + 2 H+ + NADH | cytosol | 1.2.1.72 | 760848.3.1873.peg | -
Pyridoxine biosynthesis glutamine amidotransferase | Glyceraldehyde 3-phosphate + L-glutamine + D-ribulose 5-phosphate(2-) → L-glutamate + 3 H2O + H+ + phosphate + Pyridoxal 5-phosphate | cytosol | 2.4.2.- | CN84_RS09695 or CN84_RS09700 | -
Pyridoxal Kinase | ATP + Pyridoxal → ADP + H+ + Pyridoxal 5-phosphate | cytosol | 2.7.1.35 | 760848.3.1482_12.peg | -